Path2Models BMID000000141776: beta-Alanine metabolism
Organism: Erwinia billingiae (strain Eb661)
11 reactions and 18 genes.
The model assigns no subsystems; reactions are grouped by the KEGG pathway of their KEGG reaction, so a group may be only a fragment of its pathway. Arrows are two-way because the pipeline did not curate directions.

- H2O + 4-ammoniobutanal + NAD(+) <=> 2 H(+) + NADH(2-) + 4-aminobutanoate in the intracellular. 4-aminobutanal:NAD+ 1-oxidoreductase (EC 1.2.1.-, 1.2.1.19, 1.2.1.3), encoded by exaC or EBC_RS15905.
- CoA + 3-oxopropanoate + NAD(+) <=> NADH(2-) + CO(2) + acetyl-CoA(4-) in the intracellular. 3-Oxopropanoate:NAD+ oxidoreductase (decarboxylating, CoA-acetylating) (EC 1.2.1.-, 1.2.1.18, 1.2.1.27), encoded by EBC_RS23025 or MetaCyc_GHYX_4366_MONOMER.
- CO(2) + acetyl-CoA(4-) + NADPH <=> CoA + 3-oxopropanoate + NADP(+) in the intracellular. 3-Oxopropanoate:NADP+ oxidoreductase (decarboxylating, CoA-acetylating) (EC 1.2.1.-, 1.2.1.18), encoded by EBC_RS23025.
- 3-oxopropanoate + L-glutamate <=> beta-alanine zwitterion + 2-oxoglutarate in the intracellular. beta-alanine:2-oxoglutarate aminotransferase (EC 2.6.1.19, 2.6.1.55), encoded by puuE or gabT or EBC_RS17170 or MetaCyc_GHYX_3162_MONOMER or MetaCyc_GHYX_2397_MONOMER or MetaCyc_GHYX_2893_MONOMER.
- H(+) + diphosphate(3-) + AMP + (R)-pantothenate <=> beta-alanine zwitterion + ATP + (R)-pantoate in the intracellular. (R)-Pantoate:beta-alanine ligase (AMP-forming) (EC 6.3.2.1), encoded by panC or MetaCyc_GHYX_819_MONOMER.
- H(+) + L-aspartate(1-) <=> CO(2) + beta-alanine zwitterion in the intracellular. L-aspartate 1-carboxy-lyase (beta-alanine-forming) (EC 4.1.1.11, 4.1.1.15), encoded by panD or MetaCyc_GHYX_818_MONOMER.
- H2O + 3-ammoniopropanal + NAD(+) <=> 2 H(+) + NADH(2-) + beta-alanine zwitterion in the intracellular. 3-aminopropanal:NAD+ oxidoreductase (EC 1.2.1.-, 1.2.1.19, 1.2.1.3, 1.2.1.5, 1.2.1.8), encoded by exaC or EBC_RS15905.
- 3-oxopropanoate + L-alanine zwitterion <=> beta-alanine zwitterion + pyruvate in the intracellular. L-Alanine:3-oxopropanoate aminotransferase (EC 2.6.1.18), encoded by puuE or gabT or EBC_RS17170.
- H(+) + 5'-S-methyl-5'-thioadenosine + spermine(4+) <=> spermidine(3+) + S-adenosylmethioninaminium in the intracellular. S-adenosylmethioninamine:spermidine 3-aminopropyltransferase (EC 2.5.1.16, 2.5.1.22), encoded by speE.
- hydrogen peroxide + propane-1,3-diamine + 4-ammoniobutanal <=> spermidine(3+) + H2O + dioxygen in the intracellular. spermidine:(acceptor) oxidoreductase (EC 1.5.3.14, 1.5.99.6), encoded by EBC_RS13430.
- H2O + acryloyl-CoA(4-) <=> 3-hydroxypropanoyl-CoA(4-) in the intracellular. 3-Hydroxypropionyl-CoA hydro-lyase (EC 4.2.1.116, 4.2.1.17), encoded by fadB or fadJ.